Cardiolipin Biosynthesis CL(20:2(11Z,14Z)/20:4(5Z,8Z,11Z,14Z)/14:0/22:5(7Z,10Z,13Z,16Z,19Z)) (SMP0250126, PW251893)

Organism: Homo sapiens
Category: Metabolite Pathway / Metabolic

Description
Cardiolipin (CL) is an important component of the inner mitochondrial membrane where it constitutes about 20% of the total lipid composition. It is essential for the optimal function of numerous enzymes that are involved in mitochondrial energy metabolism (Wikipedia). Cardiolipin biosynthesis occurs mainly in the mitochondria, but there also exists an alternative synthesis route for CDP-diacylglycerol that takes place in the endoplasmic reticulum. This second route may supplement this pathway. All membrane-localized enzymes are coloured dark green in the image. First, dihydroxyacetone phosphate (or glycerone phosphate) from glycolysis is used by the cytosolic enzyme glycerol-3-phosphate dehydrogenase [NAD(+)] to synthesize sn-glycerol 3-phosphate. Second, the mitochondrial outer membrane enzyme glycerol-3-phosphate acyltransferase esterifies an acyl-group to the sn-1 position of sn-glycerol 3-phosphate to form 1-acyl-sn-glycerol 3-phosphate (lysophosphatidic acid or LPA). Third, the enzyme 1-acyl-sn-glycerol-3-phosphate acyltransferase converts LPA into phosphatidic acid (PA or 1,2-diacyl-sn-glycerol 3-phosphate) by esterifying an acyl-group to the sn-2 position of the glycerol backbone. PA is then transferred to the inner mitochondrial membrane to continue cardiolipin synthesis. Fourth, magnesium-dependent phosphatidate cytidylyltransferase catalyzes the conversion of PA into CDP-diacylglycerol. Fifth, CDP-diacylglycerol--glycerol-3-phosphate 3-phosphatidyltransferase synthesizes phosphatidylglycerophosphate (PGP). Sixth, phosphatidylglycerophosphatase and protein-tyrosine phosphatase dephosphorylates PGP to form phosphatidylglycerol (PG). Last, cardiolipin synthase catalyzes the synthesis of cardiolipin by transferring a phosphatidyl group from a second CDP-diacylglycerol to PG. It requires a divalent metal cation cofactor.

Reactions among these elements
1. Dihydroxyacetone phosphate + NADH => Glycerol 3-phosphate + NAD; catalysed by Glycerol-3-phosphate dehydrogenase [NAD(+)], cytoplasmic (GPD1)
2. Eicosadienoyl-CoA + Glycerol 3-phosphate => Coenzyme A + LysoPA(20:2(11Z,14Z)/0:0); catalysed by Glycerol-3-phosphate acyltransferase (GPAM)
3. LysoPA(20:2(11Z,14Z)/0:0) + Arachidonyl-CoA => Coenzyme A + PA(20:2(11Z,14Z)/20:4(5Z,8Z,11Z,14Z)); catalysed by 1-Acyl-sn-glycerol-3-phosphate acyltransferase epsilon

Proteins
Glycerol-3-phosphate dehydrogenase [NAD(+)], cytoplasmic (GPD1, P21695); 1-Acyl-sn-glycerol-3-phosphate acyltransferase epsilon (AGPAT5, Q9NUQ2); Phosphatidate cytidylyltransferase 2 (CDS2, O95674); CDP-diacylglycerol--glycerol-3-phosphate 3-phosphatidyltransferase, mitochondrial (PGS1, Q32NB8); Phosphatidylglycerophosphatase and protein-tyrosine phosphatase 1 (PTPMT1, Q8WUK0); Cardiolipin synthase (CRLS1, Q9UJA2); Glycerol-3-phosphate acyltransferase

Genes in the diagram
GPAM

Metabolites
Arachidonyl-CoA; Coenzyme A; Cytidine monophosphate; Cytidine triphosphate; Dihydroxyacetone phosphate; Eicosadienoyl-CoA; Glycerol 3-phosphate; Hydrogen Ion; LysoPA(20:2(11Z,14Z)/0:0); NAD; NADH; PA(20:2(11Z,14Z)/20:4(5Z,8Z,11Z,14Z)); PG(16:0/16:0); Phosphate; Pyrophosphate; Water

References
PMID 16678169, PMID 21173190, PMID 22409430, PMID 16460752, PMID 24549054, PMID 7772607, PMID 14702039, PMID 17974005